recon3d_qflux_pre190612 (kemplab/FBA-pipeline): Nucleotide salvage pathway
Organism: Homo sapiens
3 reactions and 2 genes.

1. Adenine Phosphoribosyltransferase, EC 2.4.2.7
   Adenine + 5-Phospho-Alpha-D-Ribose 1-Diphosphate → AMP + Diphosphate  (cytosol)
   Genes: APRT

2. Guanine Phosphoribosyltransferase, EC 2.4.2.8
   Guanine + 5-Phospho-Alpha-D-Ribose 1-Diphosphate → Diphosphate + Guanosine-5'-Monophosphate  (cytosol)
   Genes: HPRT1
   Note: Guanine and 6-mercaptopurine can replace hypoxanthine  EC added (2.4.2.7 makes the same reaction) IT

3. Hypoxanthine Phosphoribosyltransferase (Hypoxanthine), EC 2.4.2.8
   Hypoxanthine + 5-Phospho-Alpha-D-Ribose 1-Diphosphate → Diphosphate + Inosine-5'-Monophosphate  (cytosol)
   Genes: HPRT1
   Note: Guanine (see GUAPRT) and 6-mercaptopurine can replace hypoxanthine

Genes: APRT, HPRT1